One subsystem of AGORA2 Escherichia coli P0304777 11, a genome-scale metabolic model of Escherichia coli P0304777 11, version 2.01: 190 reactions and 28 genes (part 2 of 2).

98. anteisoheptadecanoyl-CDPdiacylglycerolsn-glycerol-3-phosphate 3-phosphatidyltransferase, EC 2.7.8.5
   CDP-1,2-dianteisoheptadecanoylglycerol (14-methyl-hexadecanoyl, anteiso-C17) + Glycerol 3-phosphate -> CMP + proton + Phosphatidylglycerophosphate (14-methyl-hexadecanoyl, anteiso-C17)  (cytosol)
   Genes: ECP030477711_RS12075 or ECP030477711_RS09315
   MetaNetX MNXR28717

99. anteisoheptadecanoyl-Phosphatidylglycerophosphate phosphohydrolase, EC 3.1.3.27
   Water + Phosphatidylglycerophosphate (14-methyl-hexadecanoyl, anteiso-C17) -> Phosphatidylglycerol (14-methyl-hexadecanoyl, anteiso-C17) + hydrogenphosphate  (cytosol)
   Genes: ECP030477711_RS03940 or ECP030477711_RS08810
   MetaNetX MNXR28723

100. anteisoheptadecanoyl-CDPdiacylglycerol-serine O-phosphatidyltransferase, EC 2.7.8.8
   CDP-1,2-dianteisoheptadecanoylglycerol (14-methyl-hexadecanoyl, anteiso-C17) + L-serine -> CMP + proton + Phosphatidylserine (14-methyl-hexadecanoyl, anteiso-C17)  (cytosol)
   Genes: ECP030477711_RS15465
   MetaNetX MNXR28684

101. anteisoheptadecanoyl-phosphatidylserine decarboxylase, EC 4.1.1.65
   proton + Phosphatidylserine (14-methyl-hexadecanoyl, anteiso-C17) -> Carbon dioxide + Phosphatidylethanolamine (14-methyl-hexadecanoyl, anteiso-C17)  (cytosol)
   Genes: ECP030477711_RS24465
   MetaNetX MNXR28690

102. isotetradecanoyl-glycerol-3-phosphate O-acyltransferase, EC 2.3.1.15
   Glycerol 3-phosphate + proton + fa1coa,Iso-C14:0 CoA Isotetradecanoyl-CoA -> 1-isotetradecanoyl-sn-glycerol 3-phosphate (12-methyl-tridecanoyl, iso-C14) + Coenzyme A  (cytosol)
   Genes: ECP030477711_RS23855 or (ECP030477711_RS07815 and ECP030477711_RS18610)
   MetaNetX MNXR28664

103. isotetradecanoyl-1-acylglycerol-3-phosphate O-acyltransferase, EC 2.3.1.51
   1-isotetradecanoyl-sn-glycerol 3-phosphate (12-methyl-tridecanoyl, iso-C14) + fa1coa,Iso-C14:0 CoA Isotetradecanoyl-CoA -> Coenzyme A + proton + 1,2-diisotetradecanoyl-sn-glycerol 3-phosphate (12-methyl-tridecanoyl, iso-C14)  (cytosol)
   Genes: ECP030477711_RS18340
   MetaNetX MNXR28673

104. isotetradecanoyl-phosphatidate cytidylyltransferase, EC 2.7.7.41
   CTP + proton + 1,2-diisotetradecanoyl-sn-glycerol 3-phosphate (12-methyl-tridecanoyl, iso-C14) -> CDP-1,2-diisotetradecanoylglycerol (12-methyl-tridecanoyl, iso-C14) + Diphosphate  (cytosol)
   Genes: ECP030477711_RS09320 or ECP030477711_RS02800
   MetaNetX MNXR80503

105. isotetradecanoyl-CDPdiacylglycerolsn-glycerol-3-phosphate 3-phosphatidyltransferase, EC 2.7.8.5
   CDP-1,2-diisotetradecanoylglycerol (12-methyl-tridecanoyl, iso-C14) + Glycerol 3-phosphate -> CMP + proton + Phosphatidylglycerophosphate (12-methyltridecanoyl, iso-C14)  (cytosol)
   Genes: ECP030477711_RS09315 or ECP030477711_RS12075
   MetaNetX MNXR28718

106. isotetradecanoyl-Phosphatidylglycerophosphate phosphohydrolase, EC 3.1.3.27
   Water + Phosphatidylglycerophosphate (12-methyltridecanoyl, iso-C14) -> Phosphatidylglycerol (12-methyltridecanoyl, iso-C14) + hydrogenphosphate  (cytosol)
   Genes: ECP030477711_RS03940 or ECP030477711_RS08810
   MetaNetX MNXR28724

107. isotetradecanoyl-CDPdiacylglycerol-serine O-phosphatidyltransferase, EC 2.7.8.8
   CDP-1,2-diisotetradecanoylglycerol (12-methyl-tridecanoyl, iso-C14) + L-serine -> CMP + proton + Phosphatidylserine (12-methyl-tridecanoyl, iso-C14)  (cytosol)
   Genes: ECP030477711_RS15465
   MetaNetX MNXR28685

108. isotetradecanoyl-phosphatidylserine decarboxylase, EC 4.1.1.65
   proton + Phosphatidylserine (12-methyl-tridecanoyl, iso-C14) -> Carbon dioxide + Phosphatidylethanolamine (12-methyl-tridecanoyl, iso-C14)  (cytosol)
   Genes: ECP030477711_RS24465
   MetaNetX MNXR28691

109. isopentadecanoyl-glycerol-3-phosphate O-acyltransferase, EC 2.3.1.15
   Glycerol 3-phosphate + proton + fa3coa,Iso-C15:0 CoA Isopentadecanoyl-CoA -> 1-isopentadecanoyl-sn-glycerol 3-phosphate (13-methyl-tetradecanoyl, iso-C15) + Coenzyme A  (cytosol)
   Genes: ECP030477711_RS23855 or (ECP030477711_RS07815 and ECP030477711_RS18610)
   MetaNetX MNXR28665

110. isopentadecanoyl-1-acylglycerol-3-phosphate O-acyltransferase, EC 2.3.1.51
   1-isopentadecanoyl-sn-glycerol 3-phosphate (13-methyl-tetradecanoyl, iso-C15) + fa3coa,Iso-C15:0 CoA Isopentadecanoyl-CoA -> Coenzyme A + proton + 1,2-diisopentadecanoyl-sn-glycerol 3-phosphate (13-methyl-tetradecanoyl, iso-C15)  (cytosol)
   Genes: ECP030477711_RS18340
   MetaNetX MNXR28674

111. isopentadecanoyl-phosphatidate cytidylyltransferase, EC 2.7.7.41
   CTP + proton + 1,2-diisopentadecanoyl-sn-glycerol 3-phosphate (13-methyl-tetradecanoyl, iso-C15) -> CDP-1,2-diisopentadecanoylglycerol (13-methyl-tetradecanoyl, iso-C15) + Diphosphate  (cytosol)
   Genes: ECP030477711_RS02800 or ECP030477711_RS09320
   MetaNetX MNXR80504

112. isopentadecanoyl-CDPdiacylglycerolsn-glycerol-3-phosphate 3-phosphatidyltransferase, EC 2.7.8.5
   CDP-1,2-diisopentadecanoylglycerol (13-methyl-tetradecanoyl, iso-C15) + Glycerol 3-phosphate -> CMP + proton + Phosphatidylglycerophosphate (13-methyltetradecanoyl, iso-C15)  (cytosol)
   Genes: ECP030477711_RS12075 or ECP030477711_RS09315
   MetaNetX MNXR28719

113. isopentadecanoyl-Phosphatidylglycerophosphate phosphohydrolase, EC 3.1.3.27
   Water + Phosphatidylglycerophosphate (13-methyltetradecanoyl, iso-C15) -> Phosphatidylglycerol (13-methyltetradecanoyl, iso-C15) + hydrogenphosphate  (cytosol)
   Genes: ECP030477711_RS03940 or ECP030477711_RS08810
   MetaNetX MNXR28725

114. isopentadecanoyl-CDPdiacylglycerol-serine O-phosphatidyltransferase, EC 2.7.8.8
   CDP-1,2-diisopentadecanoylglycerol (13-methyl-tetradecanoyl, iso-C15) + L-serine -> CMP + proton + Phosphatidylserine (13-methyl-tetradecanoyl, iso-C15)  (cytosol)
   Genes: ECP030477711_RS15465
   MetaNetX MNXR28686

115. isopentadecanoyl-phosphatidylserine decarboxylase, EC 4.1.1.65
   proton + Phosphatidylserine (13-methyl-tetradecanoyl, iso-C15) -> Carbon dioxide + Phosphatidylethanolamine (13-methyl-tetradecanoyl, iso-C15)  (cytosol)
   Genes: ECP030477711_RS24465
   MetaNetX MNXR28692

116. isohexadecanoyl-glycerol-3-phosphate O-acyltransferase, EC 2.3.1.15
   Glycerol 3-phosphate + proton + fa6coa,Iso-C16:0 CoA Isohexadecanoyl-CoA -> 1-isohexadecanoyl-sn-glycerol 3-phosphate (14-methyl-pentadecanoyl, iso-C16) + Coenzyme A  (cytosol)
   Genes: ECP030477711_RS23855 or (ECP030477711_RS18610 and ECP030477711_RS07815)
   MetaNetX MNXR28667

117. isohexadecanoyl-1-acylglycerol-3-phosphate O-acyltransferase, EC 2.3.1.51
   1-isohexadecanoyl-sn-glycerol 3-phosphate (14-methyl-pentadecanoyl, iso-C16) + fa6coa,Iso-C16:0 CoA Isohexadecanoyl-CoA -> Coenzyme A + proton + 1,2-diisohexadecanoyl-sn-glycerol 3-phosphate (14-methyl-pentadecanoyl, iso-C16)  (cytosol)
   Genes: ECP030477711_RS18340
   MetaNetX MNXR28676

118. isohexadecanoyl-phosphatidate cytidylyltransferase, EC 2.7.7.41
   CTP + proton + 1,2-diisohexadecanoyl-sn-glycerol 3-phosphate (14-methyl-pentadecanoyl, iso-C16) -> CDP-1,2-diisohexadecanoylglycerol (14-methyl-pentadecanoyl, iso-C16) + Diphosphate  (cytosol)
   Genes: ECP030477711_RS09320 or ECP030477711_RS02800
   MetaNetX MNXR80506

119. isohexadecanoyl-CDPdiacylglycerolsn-glycerol-3-phosphate 3-phosphatidyltransferase, EC 2.7.8.5
   CDP-1,2-diisohexadecanoylglycerol (14-methyl-pentadecanoyl, iso-C16) + Glycerol 3-phosphate -> CMP + proton + Phosphatidylglycerophosphate (14-methylpentadecanoyl, iso-C16)  (cytosol)
   Genes: ECP030477711_RS09315 or ECP030477711_RS12075
   MetaNetX MNXR28721

120. isohexadecanoyl-Phosphatidylglycerophosphate phosphohydrolase, EC 3.1.3.27
   Water + Phosphatidylglycerophosphate (14-methylpentadecanoyl, iso-C16) -> Phosphatidylglycerol (14-methylpentadecanoyl, iso-C16) + hydrogenphosphate  (cytosol)
   Genes: ECP030477711_RS03940 or ECP030477711_RS08810
   MetaNetX MNXR28727

121. isohexadecanoyl-CDPdiacylglycerol-serine O-phosphatidyltransferase, EC 2.7.8.8
   CDP-1,2-diisohexadecanoylglycerol (14-methyl-pentadecanoyl, iso-C16) + L-serine -> CMP + proton + Phosphatidylserine (14-methyl-pentadecanoyl, iso-C16)  (cytosol)
   Genes: ECP030477711_RS15465
   MetaNetX MNXR28688

122. isohexadecanoyl-phosphatidylserine decarboxylase, EC 4.1.1.65
   proton + Phosphatidylserine (14-methyl-pentadecanoyl, iso-C16) -> Carbon dioxide + Phosphatidylethanolamine (14-methyl-pentadecanoyl, iso-C16)  (cytosol)
   Genes: ECP030477711_RS24465
   MetaNetX MNXR28694

123. isoheptadecanoyl-glycerol-3-phosphate O-acyltransferase, EC 2.3.1.15
   Glycerol 3-phosphate + fa11coa, Iso-C17:0 CoA Isoheptadecanoyl-CoA -> 1-isoheptadecanoyl-sn-glycerol 3-phosphate (15-methyl-hexadecanoyl, iso-C17) + Coenzyme A  (cytosol)
   Genes: ECP030477711_RS23855 or (ECP030477711_RS18610 and ECP030477711_RS07815)
   MetaNetX MNXR28662

124. isoheptadecanoyl-1-acylglycerol-3-phosphate O-acyltransferase, EC 2.3.1.51
   1-isoheptadecanoyl-sn-glycerol 3-phosphate (15-methyl-hexadecanoyl, iso-C17) + fa11coa, Iso-C17:0 CoA Isoheptadecanoyl-CoA -> Coenzyme A + 1,2-diisoheptadecanoyl-sn-glycerol 3-phosphate (15-methyl-hexadecanoyl, iso-C17)  (cytosol)
   Genes: ECP030477711_RS18340
   MetaNetX MNXR28672

125. isoheptadecanoyl-phosphatidate cytidylyltransferase, EC 2.7.7.41
   CTP + proton + 1,2-diisoheptadecanoyl-sn-glycerol 3-phosphate (15-methyl-hexadecanoyl, iso-C17) -> CDP-1,2-diisoheptadecanoylglycerol (15-methyl-hexadecanoyl, iso-C17) + Diphosphate  (cytosol)
   Genes: ECP030477711_RS09320 or ECP030477711_RS02800
   MetaNetX MNXR80501

126. isoheptadecanoyl-CDPdiacylglycerolsn-glycerol-3-phosphate 3-phosphatidyltransferase, EC 2.7.8.5
   CDP-1,2-diisoheptadecanoylglycerol (15-methyl-hexadecanoyl, iso-C17) + Glycerol 3-phosphate -> CMP + proton + Phosphatidylglycerophosphate (15-methyl-hexadecanoyl, iso-C17)  (cytosol)
   Genes: ECP030477711_RS12075 or ECP030477711_RS09315
   MetaNetX MNXR28716

127. isoheptadecanoyl-Phosphatidylglycerophosphate phosphohydrolase, EC 3.1.3.27
   Water + Phosphatidylglycerophosphate (15-methyl-hexadecanoyl, iso-C17) -> Phosphatidylglycerol (15-methyl-hexadecanoyl, iso-C17) + hydrogenphosphate  (cytosol)
   Genes: ECP030477711_RS03940 or ECP030477711_RS08810
   MetaNetX MNXR28722

128. isoheptadecanoyl-CDPdiacylglycerol-serine O-phosphatidyltransferase, EC 2.7.8.8
   CDP-1,2-diisoheptadecanoylglycerol (15-methyl-hexadecanoyl, iso-C17) + L-serine -> CMP + proton + Phosphatidylserine (15-methyl-hexadecanoyl, iso-C17)  (cytosol)
   Genes: ECP030477711_RS15465
   MetaNetX MNXR28683

129. isoheptadecanoyl-phosphatidylserine decarboxylase, EC 4.1.1.65
   proton + Phosphatidylserine (15-methyl-hexadecanoyl, iso-C17) -> Carbon dioxide + Phosphatidylethanolamine (15-methyl-hexadecanoyl, iso-C17)  (cytosol)
   Genes: ECP030477711_RS24465
   MetaNetX MNXR28689

130. Glycerol-3-Phosphate Dehydrogenase (NAD), EC 1.1.1.94
   Glycerol 3-phosphate + Nicotinamide adenine dinucleotide <-> Dihydroxyacetone phosphate + proton + Nicotinamide adenine dinucleotide - reduced  (cytosol)
   Genes: ECP030477711_RS21285
   MetaNetX MNXR2438

131. Alkaline Phosphatase, EC 3.1.3.1
   Dihydroxyacetone phosphate + Water -> glycerone + hydrogenphosphate  (cytosol)
   Genes: ECP030477711_RS03765
   MetaNetX MNXR662

132. glycerol-3-phosphate dehydrogenase (NADP), EC 1.1.1.94
   Glycerol 3-phosphate + Nicotinamide adenine dinucleotide phosphate -> Dihydroxyacetone phosphate + proton + Nicotinamide adenine dinucleotide phosphate - reduced  (cytosol)
   Genes: ECP030477711_RS21285
   Rhea 11099; KEGG R00844; MetaNetX MNXR99877

133. glycerol-3-phosphate dehydrogenase (ubiquinone-8), EC 1.1.99.5
   Glycerol 3-phosphate + Ubiquinone-8 -> Dihydroxyacetone phosphate + Ubiquinol-8  (cytosol)
   Genes: ECP030477711_RS20210 or (ECP030477711_RS13795 and ECP030477711_RS13800)
   MetaNetX MNXR69074

134. glycerol-3-phosphate dehydrogenase (menaquinone-8), EC 1.1.99.5
   Glycerol 3-phosphate + Menaquinone 8 -> Dihydroxyacetone phosphate + Menaquinol 8  (cytosol)
   Genes: ECP030477711_RS20210 or (ECP030477711_RS13800 and ECP030477711_RS13795)
   MetaNetX MNXR26706

135. glycerol-3-phosphate dehydrogenase (demethylmenaquinone-8), EC 1.1.99.5
   2-Demethylmenaquinone 8 + Glycerol 3-phosphate -> 2-Demethylmenaquinol 8 + Dihydroxyacetone phosphate  (cytosol)
   Genes: ECP030477711_RS20210 or (ECP030477711_RS13800 and ECP030477711_RS13795)
   MetaNetX MNXR69075

136. glycerol 3 phosphate dehydrogenase FAD irreversible
   Flavin adenine dinucleotide oxidized + Glycerol 3-phosphate -> Dihydroxyacetone phosphate + Flavin adenine dinucleotide reduced  (cytosol)
   Genes: ECP030477711_RS13800 or ECP030477711_RS20210 or ECP030477711_RS13795

137. Phosphatidylserine syntase (n-C14:0), EC 2.7.8.8
   CDP-1,2-ditetradecanoylglycerol + L-serine -> CMP + proton + phosphatidylserine (ditetradecanoyl, n-C14:0)  (cytosol)
   Genes: ECP030477711_RS15465
   MetaNetX MNXR69813

138. Phosphatidylserine decarboxylase (n-C14:0), EC 4.1.1.65
   proton + phosphatidylserine (ditetradecanoyl, n-C14:0) -> Carbon dioxide + phosphatidylethanolamine (ditetradecanoyl, n-C14:0)  (cytosol)
   Genes: ECP030477711_RS24465
   MetaNetX MNXR69802

139. 6-carboxyhexanoate-CoA ligase, EC 6.2.1.14
   ATP + Coenzyme A + Pimelate -> AMP + Pimeloyl-CoA + Diphosphate  (cytosol)
   MetaNetX MNXR1141

140. diacylglycerol kinase (n-C12:0), EC 2.7.1.107
   1,2-Diacyl-sn-glycerol (didodecanoyl, n-C12:0) + ATP -> ADP + proton + 1,2-didodecanoyl-sn-glycerol 3-phosphate  (cytosol)
   Genes: ECP030477711_RS23860
   MetaNetX MNXR94179

141. diacylglycerol kinase (n-C14:0), EC 2.7.1.107
   1,2-Diacyl-sn-glycerol (ditetradecanoyl, n-C14:0) + ATP -> ADP + proton + 1,2-ditetradecanoyl-sn-glycerol 3-phosphate  (cytosol)
   Genes: ECP030477711_RS23860
   MetaNetX MNXR94180

142. diacylglycerol kinase (n-C14:1), EC 2.7.1.107
   1,2-Diacyl-sn-glycerol (ditetradec-7-enoyl, n-C14:1) + ATP -> ADP + proton + 1,2-ditetradec-7-enoyl-sn-glycerol 3-phosphate  (cytosol)
   Genes: ECP030477711_RS23860
   MetaNetX MNXR94181

143. diacylglycerol kinase (n-C16:0), EC 2.7.1.107
   1,2-Diacyl-sn-glycerol (dihexadecanoyl, n-C16:0) + ATP -> ADP + proton + 1,2-dihexadecanoyl-sn-glycerol 3-phosphate  (cytosol)
   Genes: ECP030477711_RS23860
   MetaNetX MNXR82117

144. diacylglycerol kinase (n-C16:1), EC 2.7.1.107
   1,2-Diacyl-sn-glycerol (dihexadec-9-enoyl, n-C16:1) + ATP -> ADP + proton + 1,2-dihexadec-9-enoyl-sn-glycerol 3-phosphate  (cytosol)
   Genes: ECP030477711_RS23860
   MetaNetX MNXR94182

145. diacylglycerol kinase (n-C18:0), EC 2.7.1.107
   1,2-Diacyl-sn-glycerol (dioctadecanoyl, n-C18:0) + ATP -> ADP + proton + 1,2-dioctadecanoyl-sn-glycerol 3-phosphate  (cytosol)
   Genes: ECP030477711_RS23860
   MetaNetX MNXR94183

146. diacylglycerol kinase (n-C18:1), EC 2.7.1.107
   1,2-Diacyl-sn-glycerol (dioctadec-11-enoyl, n-C18:1) + ATP -> ADP + proton + 1,2-dioctadec-11-enoyl-sn-glycerol 3-phosphate  (cytosol)
   Genes: ECP030477711_RS23860
   MetaNetX MNXR94184

147. Glycerophosphodiester Phosphodiesterase (Glycerophosphocholine), EC 3.1.4.2, 3.1.4.46
   sn-Glycero-3-phosphocholine + Water -> Choline + Glycerol 3-phosphate + proton  (cytosol)
   Genes: ECP030477711_RS20310 or ECP030477711_RS13785
   Rhea 16064; KEGG R01030; MetaNetX MNXR100410

148. anteisoheptadecanoyl-Diacylglycerol kinase, EC 2.7.1.107
   1,2-Dianteisoheptadecanoyl-sn-glycerol + ATP -> ADP + proton + 1,2-dianteisoheptadecanoyl-sn-glycerol 3-phosphate (14-methyl-hexadecanoyl, anteiso-C17)  (cytosol)
   Genes: ECP030477711_RS23860
   MetaNetX MNXR28711

149. anteisopentadecanoyl-Diacylglycerol kinase, EC 2.7.1.107
   1,2-Dianteisopentadecanoyl-sn-glycerol + ATP -> ADP + proton + 1,2-dianteisopentadecanoyl-sn-glycerol 3-phosphate (12-methyl-tetradecanoyl, anteiso-C15)  (cytosol)
   Genes: ECP030477711_RS23860
   MetaNetX MNXR28714

150. isoheptadecanoyl-Diacylglycerol kinase, EC 2.7.1.107
   1,2-Diisoheptadecanoyl-sn-glycerol + ATP -> ADP + proton + 1,2-diisoheptadecanoyl-sn-glycerol 3-phosphate (15-methyl-hexadecanoyl, iso-C17)  (cytosol)
   Genes: ECP030477711_RS23860
   MetaNetX MNXR28710

151. isohexadecanoyl-Diacylglycerol kinase, EC 2.7.1.107
   1,2-Diisohexadecanoyl-sn-glycerol + ATP -> ADP + proton + 1,2-diisohexadecanoyl-sn-glycerol 3-phosphate (14-methyl-pentadecanoyl, iso-C16)  (cytosol)
   Genes: ECP030477711_RS23860
   MetaNetX MNXR28715

152. isopentadecanoyl-Diacylglycerol kinase, EC 2.7.1.107
   1,2-Diisopentadecanoyl-sn-glycerol + ATP -> ADP + proton + 1,2-diisopentadecanoyl-sn-glycerol 3-phosphate (13-methyl-tetradecanoyl, iso-C15)  (cytosol)
   Genes: ECP030477711_RS23860
   MetaNetX MNXR28713

153. isotetradecanoyl-Diacylglycerol kinase, EC 2.7.1.107
   1,2-Diisotetradecanoyl-sn-glycerol + ATP -> ADP + proton + 1,2-diisotetradecanoyl-sn-glycerol 3-phosphate (12-methyl-tridecanoyl, iso-C14)  (cytosol)
   Genes: ECP030477711_RS23860
   MetaNetX MNXR28712

154. Lysophospholipase L1 (2-acylglycerophosphoethanolamine, n-C12:0), EC 3.1.1.5
   1-Acyl-sn-glycero-3-phosphoethanolamine (n-C12:0) + Water -> laurate + sn-Glycero-3-phosphoethanolamine + proton  (cytosol)
   Genes: ECP030477711_RS22635
   MetaNetX MNXR94194

155. Glycerophosphodiester phosphodiesterase (Glycerophosphoethanolamine), EC 3.1.4.46
   sn-Glycero-3-phosphoethanolamine + Water -> Ethanolamine + Glycerol 3-phosphate + proton  (cytosol)
   Genes: ECP030477711_RS20310 or ECP030477711_RS13785
   MetaNetX MNXR2803

156. Lysophospholipase L1 (2-acylglycerophosphoethanolamine, n-C14:0), EC 3.1.1.5
   1-Acyl-sn-glycero-3-phosphoethanolamine (n-C14:0) + Water -> sn-Glycero-3-phosphoethanolamine + proton + tetradecanoate (n-C14:0)  (cytosol)
   Genes: ECP030477711_RS22635
   MetaNetX MNXR3277

157. Lysophospholipase L1 (2-acylglycerophosphoethanolamine, n-C14:1), EC 3.1.1.5
   1-Acyl-sn-glycero-3-phosphoethanolamine (n-C14:1) + Water -> sn-Glycero-3-phosphoethanolamine + proton + tetradecenoate (n-C14:1)  (cytosol)
   Genes: ECP030477711_RS22635
   MetaNetX MNXR94195

158. Lysophospholipase L1 (2-acylglycerophosphoethanolamine, n-C16:0), EC 3.1.1.5
   1-Acyl-sn-glycero-3-phosphoethanolamine (n-C16:0) + Water -> sn-Glycero-3-phosphoethanolamine + proton + Hexadecanoate (n-C16:0)  (cytosol)
   Genes: ECP030477711_RS22635
   MetaNetX MNXR3279

159. Lysophospholipase L1 (2-acylglycerophosphoethanolamine, n-C16:1), EC 3.1.1.5
   1-Acyl-sn-glycero-3-phosphoethanolamine (n-C16:1) + Water -> sn-Glycero-3-phosphoethanolamine + proton + Hexadecenoate (n-C16:1)  (cytosol)
   Genes: ECP030477711_RS22635
   MetaNetX MNXR94196

160. Lysophospholipase L1 (2-acylglycerophosphoethanolamine, n-C18:0), EC 3.1.1.5
   1-Acyl-sn-glycero-3-phosphoethanolamine (n-C18:0) + Water -> sn-Glycero-3-phosphoethanolamine + proton + octadecanoate (n-C18:0)  (cytosol)
   Genes: ECP030477711_RS22635
   MetaNetX MNXR80382

161. Lysophospholipase L1 (2-acylglycerophosphoethanolamine, n-C18:1), EC 3.1.1.5
   1-Acyl-sn-glycero-3-phosphoethanolamine (n-C18:1) + Water -> sn-Glycero-3-phosphoethanolamine + proton + octadecenoate (n-C18:1)  (cytosol)
   Genes: ECP030477711_RS22635
   MetaNetX MNXR80383

162. Lysophospholipase L1 (2-acylglycerophosphoglycerol, n-C12:0), EC 3.1.1.5
   1-Acyl-sn-glycero-3-phosphoglycerol (n-C12:0) + Water -> laurate + Glycerophosphoglycerol + proton  (cytosol)
   Genes: ECP030477711_RS22635
   MetaNetX MNXR94197

163. Glycerophosphodiester phosphodiesterase (Glycerophosphoglycerol), EC 3.1.4.46
   Glycerophosphoglycerol + Water -> Glycerol 3-phosphate + Glycerol + proton  (cytosol)
   Genes: ECP030477711_RS20310 or ECP030477711_RS13785
   MetaNetX MNXR69183

164. Lysophospholipase L1 (2-acylglycerophosphoglycerol, n-C14:0), EC 3.1.1.5
   1-Acyl-sn-glycero-3-phosphoglycerol (n-C14:0) + Water -> Glycerophosphoglycerol + proton + tetradecanoate (n-C14:0)  (cytosol)
   Genes: ECP030477711_RS22635
   MetaNetX MNXR94198

165. Lysophospholipase L1 (2-acylglycerophosphoglycerol, n-C14:1), EC 3.1.1.5
   1-Acyl-sn-glycero-3-phosphoglycerol (n-C14:1) + Water -> Glycerophosphoglycerol + proton + tetradecenoate (n-C14:1)  (cytosol)
   Genes: ECP030477711_RS22635
   MetaNetX MNXR94199

166. Lysophospholipase L1 (2-acylglycerophosphoglycerol, n-C16:0), EC 3.1.1.5
   1-Acyl-sn-glycero-3-phosphoglycerol (n-C16:0) + Water -> Glycerophosphoglycerol + proton + Hexadecanoate (n-C16:0)  (cytosol)
   Genes: ECP030477711_RS22635
   MetaNetX MNXR94200

167. Lysophospholipase L1 (2-acylglycerophosphoglycerol, n-C16:1), EC 3.1.1.5
   1-Acyl-sn-glycero-3-phosphoglycerol (n-C16:1) + Water -> Glycerophosphoglycerol + proton + Hexadecenoate (n-C16:1)  (cytosol)
   Genes: ECP030477711_RS22635
   MetaNetX MNXR94201

168. Lysophospholipase L1 (2-acylglycerophosphoglycerol, n-C18:0), EC 3.1.1.5
   1-Acyl-sn-glycero-3-phosphoglycerol (n-C18:0) + Water -> Glycerophosphoglycerol + proton + octadecanoate (n-C18:0)  (cytosol)
   Genes: ECP030477711_RS22635
   MetaNetX MNXR94202

169. Lysophospholipase L1 (2-acylglycerophosphoglycerol, n-C18:1), EC 3.1.1.5
   1-Acyl-sn-glycero-3-phosphoglycerol (n-C18:1) + Water -> Glycerophosphoglycerol + proton + octadecenoate (n-C18:1)  (cytosol)
   Genes: ECP030477711_RS22635
   MetaNetX MNXR69346

170. Lysophospholipase L2 (2-acylglycerophosphotidate, n-C12:0), EC 3.1.1.5
   2-dodecanoyl-sn-glycerol 3-phosphate + Water -> laurate + Glycerol 3-phosphate + 2 proton  (cytosol)
   Genes: ECP030477711_RS22635
   MetaNetX MNXR69347

171. Lysophospholipase L2 (2-acylglycerophosphotidate, n-C14:0), EC 3.1.1.5
   2-tetradecanoyl-sn-glycerol 3-phosphate + Water -> Glycerol 3-phosphate + 2 proton + tetradecanoate (n-C14:0)  (cytosol)
   Genes: ECP030477711_RS22635
   MetaNetX MNXR69348

172. Lysophospholipase L2 (2-acylglycerophosphotidate, n-C14:1), EC 3.1.1.5
   2-tetradec-7-enoyl-sn-glycerol 3-phosphate + Water -> Glycerol 3-phosphate + 2 proton + tetradecenoate (n-C14:1)  (cytosol)
   Genes: ECP030477711_RS22635
   MetaNetX MNXR69349

173. Lysophospholipase L2 (2-acylglycerophosphotidate, n-C16:0), EC 3.1.1.5
   2-hexadecanoyl-sn-glycerol 3-phosphate + Water -> Glycerol 3-phosphate + 2 proton + Hexadecanoate (n-C16:0)  (cytosol)
   Genes: ECP030477711_RS22635
   MetaNetX MNXR83224

174. Lysophospholipase L2 (2-acylglycerophosphotidate, n-C16:1), EC 3.1.1.5
   2-hexadec-9-enoyl-sn-glycerol 3-phosphate + Water -> Glycerol 3-phosphate + 2 proton + Hexadecenoate (n-C16:1)  (cytosol)
   Genes: ECP030477711_RS22635
   MetaNetX MNXR80385

175. Lysophospholipase L2 (2-acylglycerophosphotidate, n-C18:0), EC 3.1.1.5
   2-octadecanoyl-sn-glycerol 3-phosphate + Water -> Glycerol 3-phosphate + 2 proton + octadecanoate (n-C18:0)  (cytosol)
   Genes: ECP030477711_RS22635
   MetaNetX MNXR83225

176. Lysophospholipase L2 (2-acylglycerophosphotidate, n-C18:1), EC 3.1.1.5
   2-octadec-11-enoyl-sn-glycerol 3-phosphate + Water -> Glycerol 3-phosphate + 2 proton + octadecenoate (n-C18:1)  (cytosol)
   Genes: ECP030477711_RS22635
   MetaNetX MNXR69352

177. Lysophospholipase L2 (2-acylglycerophosphoethanolamine, n-C12:0), EC 3.1.1.5
   2-Acyl-sn-glycero-3-phosphoethanolamine (n-C12:0) + Water -> laurate + sn-Glycero-3-phosphoethanolamine + proton  (cytosol)
   Genes: ECP030477711_RS22635
   MetaNetX MNXR94217

178. Lysophospholipase L2 (2-acylglycerophosphoethanolamine, n-C14:0), EC 3.1.1.5
   2-Acyl-sn-glycero-3-phosphoethanolamine (n-C14:0) + Water -> sn-Glycero-3-phosphoethanolamine + proton + tetradecanoate (n-C14:0)  (cytosol)
   Genes: ECP030477711_RS22635
   MetaNetX MNXR3312

179. Lysophospholipase L2 (2-acylglycerophosphoethanolamine, n-C14:1), EC 3.1.1.5
   2-Acyl-sn-glycero-3-phosphoethanolamine (n-C14:1) + Water -> sn-Glycero-3-phosphoethanolamine + proton + tetradecenoate (n-C14:1)  (cytosol)
   Genes: ECP030477711_RS22635
   MetaNetX MNXR94218

180. Lysophospholipase L2 (2-acylglycerophosphoethanolamine, n-C16:0), EC 3.1.1.5
   2-Acyl-sn-glycero-3-phosphoethanolamine (n-C16:0) + Water -> sn-Glycero-3-phosphoethanolamine + proton + Hexadecanoate (n-C16:0)  (cytosol)
   Genes: ECP030477711_RS22635
   MetaNetX MNXR69370

181. Lysophospholipase L2 (2-acylglycerophosphoethanolamine, n-C16:1), EC 3.1.1.5
   2-Acyl-sn-glycero-3-phosphoethanolamine (n-C16:1) + Water -> sn-Glycero-3-phosphoethanolamine + proton + Hexadecenoate (n-C16:1)  (cytosol)
   Genes: ECP030477711_RS22635
   MetaNetX MNXR94219

182. Lysophospholipase L2 (2-acylglycerophosphoethanolamine, n-C18:0), EC 3.1.1.5
   2-Acyl-sn-glycero-3-phosphoethanolamine (n-C18:0) + Water -> sn-Glycero-3-phosphoethanolamine + proton + octadecanoate (n-C18:0)  (cytosol)
   Genes: ECP030477711_RS22635
   MetaNetX MNXR69371

183. Lysophospholipase L2 (2-acylglycerophosphoethanolamine, n-C18:1), EC 3.1.1.5
   2-Acyl-sn-glycero-3-phosphoethanolamine (n-C18:1) + Water -> sn-Glycero-3-phosphoethanolamine + proton + octadecenoate (n-C18:1)  (cytosol)
   Genes: ECP030477711_RS22635
   MetaNetX MNXR94220

184. Lysophospholipase L2 (2-acylglycerophosphoglycerol, n-C12:0), EC 3.1.1.5
   2-Acyl-sn-glycero-3-phosphoglycerol (n-C12:0) + Water -> laurate + Glycerophosphoglycerol + proton  (cytosol)
   Genes: ECP030477711_RS22635
   MetaNetX MNXR94221

185. Lysophospholipase L2 (2-acylglycerophosphoglycerol, n-C14:0), EC 3.1.1.5
   2-Acyl-sn-glycero-3-phosphoglycerol (n-C14:0) + Water -> Glycerophosphoglycerol + proton + tetradecanoate (n-C14:0)  (cytosol)
   Genes: ECP030477711_RS22635
   MetaNetX MNXR94222

186. Lysophospholipase L2 (2-acylglycerophosphoglycerol, n-C14:1), EC 3.1.1.5
   2-Acyl-sn-glycero-3-phosphoglycerol (n-C14:1) + Water -> Glycerophosphoglycerol + proton + tetradecenoate (n-C14:1)  (cytosol)
   Genes: ECP030477711_RS22635
   MetaNetX MNXR94223

187. Lysophospholipase L2 (2-acylglycerophosphoglycerol, n-C16:0), EC 3.1.1.5
   2-Acyl-sn-glycero-3-phosphoglycerol (n-C16:0) + Water -> Glycerophosphoglycerol + proton + Hexadecanoate (n-C16:0)  (cytosol)
   Genes: ECP030477711_RS22635
   MetaNetX MNXR94224

188. Lysophospholipase L2 (2-acylglycerophosphoglycerol, n-C16:1), EC 3.1.1.5
   2-Acyl-sn-glycero-3-phosphoglycerol (n-C16:1) + Water -> Glycerophosphoglycerol + proton + Hexadecenoate (n-C16:1)  (cytosol)
   Genes: ECP030477711_RS22635
   MetaNetX MNXR94225

189. Lysophospholipase L2 (2-acylglycerophosphoglycerol, n-C18:0), EC 3.1.1.5
   2-Acyl-sn-glycero-3-phosphoglycerol (n-C18:0) + Water -> Glycerophosphoglycerol + proton + octadecanoate (n-C18:0)  (cytosol)
   Genes: ECP030477711_RS22635
   MetaNetX MNXR94226

190. Lysophospholipase L2 (2-acylglycerophosphoglycerol, n-C18:1), EC 3.1.1.5
   2-Acyl-sn-glycero-3-phosphoglycerol (n-C18:1) + Water -> Glycerophosphoglycerol + proton + octadecenoate (n-C18:1)  (cytosol)
   Genes: ECP030477711_RS22635
   MetaNetX MNXR94227

Subsystem: Glycerophospholipid metabolism